Unassigned in an organism or community that the file does not name
Subsystem of Pseudomonas_E_sp_S3_bc03 (TheMEMOLab/SalmonMicrobialGenomeAtlas_SMGA), a genome-scale metabolic model of an organism or community that the file does not name. It holds 4 reactions and 5 genes.

1. Propinol Adenylate:Coa Ligase (AMP-Forming) Ec:6.2.1.17 Ec:6.2.1.1
   Propinol adenylate + CoA <=> AMP + H+ + Propanoyl-CoA  (cytosol)
   Genes: Pseudomonas_E_sp._S3_bc03__testmultiplegenomes.RAST.CDS.3721 or Pseudomonas_E_sp._S3_bc03__testmultiplegenomes.RAST.CDS.4321

2. ATP:(R)-Glycerate 3-Phosphotransferase Ec:2.7.1.31
   ATP + D-glycerate => 3-Phospho-D-glycerate + ADP + H+  (cytosol)
   Genes: Pseudomonas_E_sp._S3_bc03__testmultiplegenomes.RAST.CDS.6007

3. Isocitrate:NADP+ Oxidoreductase (Decarboxylating) Ec:1.1.1.42
   Isocitrate + NADP+ <=> oxalatosuccinate(3-) + H+ + NADPH  (cytosol)
   Genes: Pseudomonas_E_sp._S3_bc03__testmultiplegenomes.RAST.CDS.5261 or Pseudomonas_E_sp._S3_bc03__testmultiplegenomes.RAST.CDS.5260

4. Oxalosuccinate:NADP+ Oxidoreductase (Decarboxylating) Ec:1.1.1.42
   oxalatosuccinate(3-) + H+ => 2-Oxoglutarate + CO2  (cytosol)
   Genes: Pseudomonas_E_sp._S3_bc03__testmultiplegenomes.RAST.CDS.5260 or Pseudomonas_E_sp._S3_bc03__testmultiplegenomes.RAST.CDS.5261

Genes: Pseudomonas_E_sp._S3_bc03__testmultiplegenomes.RAST.CDS.5260, Pseudomonas_E_sp._S3_bc03__testmultiplegenomes.RAST.CDS.5261, Pseudomonas_E_sp._S3_bc03__testmultiplegenomes.RAST.CDS.3721, Pseudomonas_E_sp._S3_bc03__testmultiplegenomes.RAST.CDS.4321, Pseudomonas_E_sp._S3_bc03__testmultiplegenomes.RAST.CDS.6007